One subsystem of Lactobacillus rhamnosus GG (Tjmoutinho/Lactobacillus), a genome-scale metabolic model of Lacticaseibacillus rhamnosus GG: 12 reactions and 13 genes.
The model file names no subsystems; reactions are grouped by the subsystem or pathway that their identifiers have in BiGG, VMH, KEGG or MetaCyc, so a group may be only a fragment of its pathway.

1. Succinate-semialdehyde:NADP+ oxidoreductase, EC 1.2.1.16, 1.2.1.79
   H2O + NADP + 4-Oxobutanoate -> NADPH + Succinate + 2 H+  (cytosol)
   Genes: 568703_._9_._peg_._2172

2. N-Acetyl-L-aspartate amidohydrolase, EC 3.5.1.15
   H2O + N-Acetyl-L-aspartate <-> Acetate + L-Aspartate  (cytosol)
   Genes: 568703_._9_._peg_._2624

3. L-Aspartate:2-oxoglutarate aminotransferase, EC 2.6.1.1
   2-Oxoglutarate + L-Aspartate <-> L-Glutamate + Oxaloacetate  (cytosol)
   Genes: 568703_._9_._peg_._1408 or 568703_._9_._peg_._337

4. L-Glutamate:ammonia ligase (ADP-forming), EC 6.3.1.2
   ATP + NH3 + L-Glutamate -> ADP + Phosphate + L-Glutamine + H+  (cytosol)
   Genes: 568703_._9_._peg_._1601

5. L-Glutamate:NADP+ oxidoreductase (transaminating), EC 1.4.1.13
   NADP + 2 L-Glutamate <-> NADPH + 2-Oxoglutarate + L-Glutamine + H+  (cytosol)
   Genes: 568703_._9_._peg_._2399 and 568703_._9_._peg_._2400

6. L-Glutamate:NADP+ oxidoreductase (deaminating), EC 1.4.1.3, 1.4.1.4
   H2O + NADP + L-Glutamate <-> NADPH + NH3 + 2-Oxoglutarate + H+  (cytosol)
   Genes: 568703_._9_._peg_._579

7. L-Citrulline:L-aspartate ligase (AMP-forming), EC 6.3.4.5
   ATP + L-Aspartate + Citrulline <-> PPi + AMP + 2 H+ + L-Argininosuccinate  (cytosol)
   Genes: 568703_._9_._peg_._2673

8. 2-(Nomega-L-arginino)succinate arginine-lyase (fumarate-forming), EC 4.3.2.1
   L-Argininosuccinate <-> L-Arginine + Fumarate  (cytosol)
   Genes: 568703_._9_._peg_._2674

9. L-Aspartate ammonia-lyase, EC 3.5.1.38, 4.3.1.1
   L-Aspartate <-> NH3 + Fumarate  (cytosol)
   Genes: 568703_._9_._peg_._2723

10. Succinate-semialdehyde:NAD+ oxidoreductase, EC 1.2.1.16, 1.2.1.24
   H2O + NAD + 4-Oxobutanoate -> NADH + Succinate + 2 H+  (cytosol)
   Genes: 568703_._9_._peg_._2172

11. Carbon-dioxide:ammonia ligase (ADP-forming,carbamate-phosphorylating), EC 6.3.4.16, 6.3.4.16-
   H2O + 2 ATP + CO2 + NH3 <-> 2 ADP + Phosphate + 3 H+ + Carbamoylphosphate  (cytosol)
   Genes: 568703_._9_._peg_._2414

12. L-Asparagine amidohydrolase, EC 3.5.1.1, 3.5.1.38
   H2O + L-Asparagine -> NH3 + L-Aspartate  (cytosol)
   Genes: 568703_._9_._peg_._2143

Subsystem: Alanine, aspartate and glutamate metabolism